A KEGG organism pathway
Organism: Halobacterium sp. BOL4-2 (Prokaryotes > Archaea > Methanobacteriota > Halobacterium)
Genes are placed on KEGG's reference pathway by orthology. The organism may not use every step.
Only part of this genome's gene assignments is listed here.

Reactions
* L-Selenocysteine => L-Alanine + Hydrogen selenide. L-Selenocysteine + Reduced acceptor <=> Hydrogen selenide + L-Alanine + Acceptor (R03599, EC 4.4.1.16). Catalysed by cysteine desulfurase / selenocysteine lyase: JRZ79_09700.
* Se-Methyl-L-selenocysteine => Methaneselenol. Se-Methyl-L-selenocysteine + H2O <=> Pyruvate + Ammonia + Methaneselenol (R09366, EC 4.4.1.1). Catalysed by cystathionine gamma-lyase: JRZ79_03055.
* L-Selenocysteine => L-Selenocystathionine. O-Phosphorylhomoserine + L-Selenocysteine <=> L-Selenocystathionine + Orthophosphate (R04944, EC 2.5.1.48). Catalysed by cystathionine gamma-synthase: JRZ79_04560.
* Selenohomocysteine => L-Selenomethionine. Selenohomocysteine + 5-Methyltetrahydropteroyltri-L-glutamate <=> L-Selenomethionine + Tetrahydropteroyltri-L-glutamate (R09365, EC 2.1.1.14). Catalysed by 5-methyltetrahydropteroyltriglutamate--homocysteine methyltransferase: JRZ79_04520.
* L-Selenomethionine => Methaneselenol. L-Selenomethionine + H2O <=> Methaneselenol + Ammonia + 2-Oxobutanoate (R04770, EC 4.4.1.1). Catalysed by cystathionine gamma-lyase: JRZ79_03055.
* L-Selenomethionine => Selenomethionyl-tRNA(Met). ATP + L-Selenomethionine + tRNA(Met) <=> AMP + Diphosphate + Selenomethionyl-tRNA(Met) (R04773, EC 6.1.1.10). Catalysed by methionyl-tRNA synthetase: metG (JRZ79_01210).
* L-Selenocysteine => L-Selenocystathionine. O-Succinyl-L-homoserine + L-Selenocysteine <=> L-Selenocystathionine + Succinate (R04946, EC 2.5.1.48). Catalysed by cystathionine gamma-synthase: JRZ79_04560.
* Selenite => Hydrogen selenide. Hydrogen selenide + 3 NADP+ + 3 H2O <=> Selenite + 3 NADPH + 5 H+ (R03596, EC 1.8.1.9). Catalysed by thioredoxin reductase (NADPH): JRZ79_04915.
* Methylselenic acid => Methaneselenol. 2 NADPH + 2 H+ + Methylselenic acid <=> 2 NADP+ + 2 H2O + Methaneselenol (R09372, EC 1.8.1.9). Catalysed by thioredoxin reductase (NADPH): JRZ79_04915.

The pathway described above: Selenocompound metabolism - Halobacterium sp. BOL4-2
KEGG pathway habo00450
Class: Metabolism > Metabolism of other amino acids
